Cardiolipin Biosynthesis CL(22:6(4Z,7Z,10Z,13Z,16Z,19Z)/16:0/16:1(9Z)/18:0) (SMP0313844)

Organism: Mus musculus
Category: Metabolite Pathway / Metabolic

Description
Cardiolipin (CL) is an important component of the inner mitochondrial membrane where it constitutes about 20% of the total lipid composition. It is essential for the optimal function of numerous enzymes that are involved in mitochondrial energy metabolism (Wikipedia). Cardiolipin biosynthesis occurs mainly in the mitochondria, but there also exists an alternative synthesis route for CDP-diacylglycerol that takes place in the endoplasmic reticulum. This second route may supplement this pathway. All membrane-localized enzymes are coloured dark green in the image. First, dihydroxyacetone phosphate (or glycerone phosphate) from glycolysis is used by the cytosolic enzyme glycerol-3-phosphate dehydrogenase [NAD(+)] to synthesize sn-glycerol 3-phosphate. Second, the mitochondrial outer membrane enzyme glycerol-3-phosphate acyltransferase esterifies an acyl-group to the sn-1 position of sn-glycerol 3-phosphate to form 1-acyl-sn-glycerol 3-phosphate (lysophosphatidic acid or LPA). Third, the enzyme 1-acyl-sn-glycerol-3-phosphate acyltransferase converts LPA into phosphatidic acid (PA or 1,2-diacyl-sn-glycerol 3-phosphate) by esterifying an acyl-group to the sn-2 position of the glycerol backbone. PA is then transferred to the inner mitochondrial membrane to continue cardiolipin synthesis. Fourth, magnesium-dependent phosphatidate cytidylyltransferase catalyzes the conversion of PA into CDP-diacylglycerol. Fifth, CDP-diacylglycerol--glycerol-3-phosphate 3-phosphatidyltransferase synthesizes phosphatidylglycerophosphate (PGP). Sixth, phosphatidylglycerophosphatase and protein-tyrosine phosphatase dephosphorylates PGP to form phosphatidylglycerol (PG). Last, cardiolipin synthase catalyzes the synthesis of cardiolipin by transferring a phosphatidyl group from a second CDP-diacylglycerol to PG. It requires a divalent metal cation cofactor.

References
PMID 3027100, PMID 3755721, PMID 3015943, PMID 1721057, PMID 16682971, PMID 16141072